339862.0 (lanl/friendlyNets): genome-scale metabolic model of Desulfosporosinus youngiae
File 339862.0.xml in the GitHub repository lanl/friendlyNets.

The model has 1142 reactions, 1076 metabolites and 1102 genes. Metabolites by compartment: cytosol 989, extracellular space 87.
The model file names no subsystems; reactions are grouped by the subsystem or pathway that their identifiers have in BiGG, VMH, KEGG or MetaCyc, so a group may be only a fragment of its pathway.

Subsystems (reactions, genes):
- Reactions with no subsystem: 240, 265
- Transport: 102, 233
- Exchange and demand reactions: 90, 0
- Purine metabolism: 69, 61
- Pyrimidine metabolism: 53, 39
- Porphyrin and chlorophyll metabolism: 36, 35
- Fatty acid biosynthesis: 28, 21
- Arginine and proline metabolism: 24, 31
- Glycine, serine and threonine metabolism: 24, 32
- Cysteine and methionine metabolism: 18, 24
- Fatty acid elongation: 18, 30
- Phenylalanine, tyrosine and tryptophan biosynthesis: 18, 22
- Alanine, aspartate and glutamate metabolism: 17, 32
- Lysine biosynthesis: 16, 13
- Glycolysis / Gluconeogenesis: 15, 27
- Histidine metabolism: 15, 21
- Nicotinate and nicotinamide metabolism: 15, 12
- Ubiquinone and other terpenoid-quinone biosynthesis: 15, 13
- Folate biosynthesis: 13, 12
- Pantothenate and CoA biosynthesis: 12, 9
- Terpenoid backbone biosynthesis: 12, 10
- Fatty Acid Degradation: 11, 46
- Glyoxylate and dicarboxylate metabolism: 10, 20
- Riboflavin metabolism: 10, 6
- One carbon pool by folate: 10, 10
- Valine, leucine and isoleucine biosynthesis: 10, 14
- biotin biosynthesis I: 10, 4
- Citrate cycle (TCA cycle): 9, 21
- Thiamine metabolism: 9, 9
- Nitrogen metabolism: 9, 16
- Valine, leucine and isoleucine degradation: 9, 31
- Amino sugar and nucleotide sugar metabolism: 9, 9
- Pyruvate metabolism: 9, 16
- Pentose phosphate pathway: 8, 8
- Peptidoglycan biosynthesis: 7, 5
- Glycerophospholipid metabolism: 7, 8
- molybdenum cofactor biosynthesis: 7, 13
- Biotin metabolism: 6, 2
- Vitamin B6 metabolism: 6, 5
- Streptomycin biosynthesis: 5, 8
- Lysine degradation: 5, 7
- Starch and sucrose metabolism: 5, 4
- Phenylalanine metabolism: 5, 26
- Pentose and glucuronate interconversions: 4, 8
- Methane metabolism: 4, 4
- Sulfur metabolism: 4, 7
- Propanoate metabolism: 4, 13
- superpathway of chorismate metabolism: 4, 2
- cyanophycin metabolism: 4, 2
- Benzoate degradation: 3, 12
- Glycerolipid metabolism: 3, 7
- Carbon fixation in photosynthetic organisms: 3, 3
- Fructose and mannose metabolism: 3, 2
- Galactose metabolism: 3, 5
- Butanoate metabolism: 3, 10
- D-Glutamine and D-glutamate metabolism: 3, 3
- beta-Alanine metabolism: 3, 4
- ubiquinol-8 biosynthesis (eukaryotic): 3, 0
- glycine biosynthesis II: 3, 0
- glycerol-3-phosphate to cytochrome bo oxidase electron transfer: 2, 3
- Lipoic acid metabolism: 2, 1
- C5-Branched dibasic acid metabolism: 2, 4
- Glutathione metabolism: 2, 7
- ATP biosynthesis: 2, 11
- adenosylcobalamin biosynthesis II (aerobic): 2, 1
- D-Alanine metabolism: 2, 4
- long-chain fatty acid activation: 2, 5
- Lipopolysaccharide biosynthesis: 2, 5
- bis(guanylyl molybdenum cofactor) biosynthesis: 2, 1
- reductive acetyl coenzyme A pathway I (homoacetogenic bacteria): 2, 5
- Phosphonate and phosphinate metabolism: 2, 5
- L-methionine biosynthesis I: 2, 0
- Biosynthesis of siderophore group nonribosomal peptides: 1, 1
- (aminomethyl)phosphonate degradation: 1, 1
- Taurine and hypotaurine metabolism: 1, 1
- poly(ribitol phosphate) wall teichoic acid biosynthesis I (B. subtilis): 1, 1
- Cyanoamino acid metabolism: 1, 1
- L-lysine biosynthesis I: 1, 2
- citrate lyase activation: 1, 1
- superoxide radicals degradation: 1, 1
- Aminoacyl-tRNA biosynthesis: 1, 1
- rubber biosynthesis: 1, 1
- Tyrosine metabolism: 1, 2
- Synthesis and degradation of ketone bodies: 1, 1
- ophiobolin F biosynthesis: 1, 4
- enterobacterial common antigen biosynthesis: 1, 1
- aerobic respiration I (cytochrome c): 1, 3
- Selenocompound metabolism: 1, 2
- Carbon fixation pathways in prokaryotes: 1, 1
- 9-decynoate biosynthesis: 1, 4
- sedoheptulose bisphosphate bypass: 1, 2
- L-carnitine degradation I: 1, 1
- methanogenesis from trimethylamine: 1, 2
- thiamine diphosphate biosynthesis I (E. coli): 1, 1
- cytidylyl molybdenum cofactor biosynthesis: 1, 1
- prenylated FMNH2 biosynthesis: 1, 1
- guanylyl molybdenum cofactor biosynthesis: 1, 1
- pyruvate fermentation to acetate and lactate I: 1, 2
- S-methyl-5'-thioadenosine degradation III: 1, 1
- bis(tungstenpterin) cofactor biosynthesis: 1, 4
- methylerythritol phosphate pathway I: 1, 1
- superpathway of menaquinol-8 biosynthesis II: 1, 1
- methanogenesis from methanol: 1, 1
- glycogen degradation I: 1, 1
- Tryptophan metabolism: 1, 0
- L-lysine degradation VII: 1, 0
- assimilatory sulfate reduction II: 1, 0
- L-cysteine degradation II: 1, 0

Biomass reaction biomass: 0.00309563 glycerol teichoic acid (n=45), linked, unsubstituted + 0.0251172 Phosphatidylglycerol dioctadecanoyl + 0.0251172 Stearoylcardiolipin (B. subtilis) + 0.00309563 glycerol teichoic acid (n=45), linked, D-ala substituted + 0.00309563 tcam + 0.00719528 Cl- + 0.00309563 glycerol teichoic acid (n=45), linked, glucose substituted + 0.0116907 dGTP + 0.00719528 S-Adenosyl-L-methionine + 0.409331 Glycine + 0.176189 L-Phenylalanine + RNA transcription + Protein biosynthesis + 0.00719528 Siroheme + 0.161028 L-Proline + 0.00719528 Calomide + 0.00719528 Mn2+ + 0.00719528 Tetrahydrofolate + 0.00719528 FAD + 0.0544956 L-Tryptophan + 0.0151845 TTP + 0.0424026 GTP + 0.11104 L-Tyrosine + 0.186842 L-Threonine + 0.00309563 Stearoyllipoteichoic acid (n=24), linked, unsubstituted + 0.267561 L-Alanine + 0.00719528 Sulfate + 0.0261242 CTP + 0.00309563 Stearoyllipoteichoic acid (n=24), linked, glucose substituted + 0.261005 L-Glutamine + 0.0251172 phosphatidylethanolamine dioctadecanoyl + 41.2914 ATP + 0.00719528 NADP + 0.056954 L-Cysteine + 0.00719528 Fe2+ + 0.00719528 BIOT + 0.193398 L-Arginine + 0.00719528 Heme + 0.00719528 Putrescine + 0.34746 L-Leucine + 0.00719528 UDP-N-acetylglucosamine + 0.00719528 CoA + 0.00719528 ACP + 0.00719528 Spermidine + 0.00309563 Stearoyllipoteichoic acid (n=24), linked, N-acetyl-D-glucosamine + 0.148326 L-Aspartate + 0.00719528 TPP + 0.00719528 Mg + 0.00309563 Bactoprenyl diphosphate + 0.00719528 NAD + DNA replication + 0.261005 L-Glutamate + 0.00309563 Peptidoglycan polymer (n subunits) + 0.0151845 dATP + 0.00719528 FMN + 0.00719528 Ca2+ + 0.00719528 K+ + 0.216753 L-Serine + 0.00719528 GSH + 0.00719528 Zn2+ + 0.00719528 Menaquinone 8 + 0.307716 L-Valine + 0.148326 L-Asparagine + 41.257 H+ + 0.00309563 Stearoyllipoteichoic acid (n=24), linked, D-alanine substituted + 0.0819482 L-Histidine + 0.113498 L-Methionine + 0.0116907 dCTP + 0.00719528 Riboflavin + 0.270429 L-Isoleucine + 0.0282247 UTP + 0.00719528 5-Methyltetrahydrofolate + 0.00719528 fe3 + 0.323695 L-Lysine + 0.00719528 10-Formyltetrahydrofolate + 0.00719528 Ubiquinone-8 + 0.00719528 Co2+ + 0.00719528 Cu2+ + 0.00719528 Pyridoxal phosphate + 0.00719528 2-Demethylmenaquinone 8 => Biomass + 0.00719528 Cobinamide + 41.2498 Phosphate + 0.00719528 apo-ACP + 0.00719528 Dimethylbenzimidazole + 41.257 ADP + 0.0123825 Peptidoglycan polymer (n-1 subunits) + 45.354 H2O + 0.184897 PPi